ecModel (SysBioChalmers/EnzymeConstrained_humanModels): Reactions with no subsystem (part 4 of 6)
Organism: Homo sapiens
2687 reactions and 2687 genes.

- => prot_Q13231 in the extracellular. prot_Q13231_exchange, encoded by CHIT1.
- => prot_Q13232 in the extracellular. prot_Q13232_exchange, encoded by NME3.
- => prot_Q13233 in the extracellular. prot_Q13233_exchange, encoded by MAP3K1.
- => prot_Q13237 in the extracellular. prot_Q13237_exchange, encoded by PRKG2.
- => prot_Q13268 in the extracellular. prot_Q13268_exchange, encoded by DHRS2.
- => prot_Q13308 in the extracellular. prot_Q13308_exchange, encoded by PTK7.
- => prot_Q13315 in the extracellular. prot_Q13315_exchange, encoded by ATM.
- => prot_Q13332 in the extracellular. prot_Q13332_exchange, encoded by PTPRS.
- => prot_Q13363 in the extracellular. prot_Q13363_exchange, encoded by CTBP1.
- => prot_Q13370 in the extracellular. prot_Q13370_exchange, encoded by PDE3B.
- => prot_Q13393 in the extracellular. prot_Q13393_exchange, encoded by PLD1.
- => prot_Q13418 in the extracellular. prot_Q13418_exchange, encoded by ILK.
- => prot_Q13423 in the extracellular. prot_Q13423_exchange, encoded by NNT.
- => prot_Q13454 in the extracellular. prot_Q13454_exchange, encoded by TUSC3.
- => prot_Q13464 in the extracellular. prot_Q13464_exchange, encoded by ROCK1.
- => prot_Q13470 in the extracellular. prot_Q13470_exchange, encoded by TNK1.
- => prot_Q13488 in the extracellular. prot_Q13488_exchange, encoded by TCIRG1.
- => prot_Q13496 in the extracellular. prot_Q13496_exchange, encoded by MTM1.
- => prot_Q13508 in the extracellular. prot_Q13508_exchange, encoded by ART3.
- => prot_Q13510 in the extracellular. prot_Q13510_exchange, encoded by ASAH1.
- => prot_Q13522 in the extracellular. prot_Q13522_exchange, encoded by PPP1R1A.
- => prot_Q13523 in the extracellular. prot_Q13523_exchange, encoded by PRP4K.
- => prot_Q13535 in the extracellular. prot_Q13535_exchange, encoded by ATR.
- => prot_Q13546 in the extracellular. prot_Q13546_exchange, encoded by RIPK1.
- => prot_Q13554 in the extracellular. prot_Q13554_exchange, encoded by CAMK2B.
- => prot_Q13555 in the extracellular. prot_Q13555_exchange, encoded by CAMK2G.
- => prot_Q13557 in the extracellular. prot_Q13557_exchange, encoded by CAMK2D.
- => prot_Q13564 in the extracellular. prot_Q13564_exchange, encoded by NAE1.
- => prot_Q13572 in the extracellular. prot_Q13572_exchange, encoded by ITPK1.
- => prot_Q13574 in the extracellular. prot_Q13574_exchange, encoded by DGKZ.
- => prot_Q13613 in the extracellular. prot_Q13613_exchange, encoded by MTMR1.
- => prot_Q13614 in the extracellular. prot_Q13614_exchange, encoded by MTMR2.
- => prot_Q13615 in the extracellular. prot_Q13615_exchange, encoded by MTMR3.
- => prot_Q13627 in the extracellular. prot_Q13627_exchange, encoded by DYRK1A.
- => prot_Q13630 in the extracellular. prot_Q13630_exchange, encoded by GFUS.
- => prot_Q13705 in the extracellular. prot_Q13705_exchange, encoded by ACVR2B.
- => prot_Q13724 in the extracellular. prot_Q13724_exchange, encoded by MOGS.
- => prot_Q13733 in the extracellular. prot_Q13733_exchange, encoded by ATP1A4.
- => prot_Q13825 in the extracellular. prot_Q13825_exchange, encoded by AUH.
- => prot_Q13873 in the extracellular. prot_Q13873_exchange, encoded by BMPR2.
- => prot_Q13882 in the extracellular. prot_Q13882_exchange, encoded by PTK6.
- => prot_Q13907 in the extracellular. prot_Q13907_exchange, encoded by IDI1.
- => prot_Q13946 in the extracellular. prot_Q13946_exchange, encoded by PDE7A.
- => prot_Q13956 in the extracellular. prot_Q13956_exchange, encoded by PDE6H.
- => prot_Q13976 in the extracellular. prot_Q13976_exchange, encoded by PRKG1.
- => prot_Q14004 in the extracellular. prot_Q14004_exchange, encoded by CDK13.
- => prot_Q14012 in the extracellular. prot_Q14012_exchange, encoded by CAMK1.
- => prot_Q14032 in the extracellular. prot_Q14032_exchange, encoded by BAAT.
- => prot_Q14117 in the extracellular. prot_Q14117_exchange, encoded by DPYS.
- => prot_Q14123 in the extracellular. prot_Q14123_exchange, encoded by PDE1C.
- => prot_Q14164 in the extracellular. prot_Q14164_exchange, encoded by IKBKE.
- => prot_Q14181 in the extracellular. prot_Q14181_exchange, encoded by POLA2.
- => prot_Q14195 in the extracellular. prot_Q14195_exchange, encoded by DPYSL3.
- => prot_Q14289 in the extracellular. prot_Q14289_exchange, encoded by PTK2B.
- => prot_Q14296 in the extracellular. prot_Q14296_exchange, encoded by FASTK.
- => prot_Q14353 in the extracellular. prot_Q14353_exchange, encoded by GAMT.
- => prot_Q14376 in the extracellular. prot_Q14376_exchange, encoded by GALE.
- => prot_Q14409 in the extracellular. prot_Q14409_exchange, encoded by GK3.
- => prot_Q14432 in the extracellular. prot_Q14432_exchange, encoded by PDE3A.
- => prot_Q14435 in the extracellular. prot_Q14435_exchange, encoded by GALNT3.
- => prot_Q14442 in the extracellular. prot_Q14442_exchange, encoded by PIGH.
- => prot_Q14534 in the extracellular. prot_Q14534_exchange, encoded by SQLE.
- => prot_Q14642 in the extracellular. prot_Q14642_exchange, encoded by INPP5A.
- => prot_Q14680 in the extracellular. prot_Q14680_exchange, encoded by MELK.
- => prot_Q14693 in the extracellular. prot_Q14693_exchange, encoded by LPIN1.
- => prot_Q14697 in the extracellular. prot_Q14697_exchange, encoded by GANAB.
- => prot_Q14739 in the extracellular. prot_Q14739_exchange, encoded by LBR.
- => prot_Q14749 in the extracellular. prot_Q14749_exchange, encoded by GNMT.
- => prot_Q14914 in the extracellular. prot_Q14914_exchange, encoded by PTGR1.
- => prot_Q15005 in the extracellular. prot_Q15005_exchange, encoded by SPCS2.
- => prot_Q15031 in the extracellular. prot_Q15031_exchange, encoded by LARS2.
- => prot_Q15034 in the extracellular. prot_Q15034_exchange, encoded by HERC3.
- => prot_Q15046 in the extracellular. prot_Q15046_exchange, encoded by KARS1.
- => prot_Q15047 in the extracellular. prot_Q15047_exchange, encoded by SETDB1.
- => prot_Q15054 in the extracellular. prot_Q15054_exchange, encoded by POLD3.
- => prot_Q15067 in the extracellular. prot_Q15067_exchange, encoded by ACOX1.
- => prot_Q15102 in the extracellular. prot_Q15102_exchange, encoded by PAFAH1B3.
- => prot_Q15111 in the extracellular. prot_Q15111_exchange, encoded by PLCL1.
- => prot_Q15118 in the extracellular. prot_Q15118_exchange, encoded by PDK1.
- => prot_Q15119 in the extracellular. prot_Q15119_exchange, encoded by PDK2.
- => prot_Q15120 in the extracellular. prot_Q15120_exchange, encoded by PDK3.
- => prot_Q15124 in the extracellular. prot_Q15124_exchange, encoded by PGM5.
- => prot_Q15125 in the extracellular. prot_Q15125_exchange, encoded by EBP.
- => prot_Q15126 in the extracellular. prot_Q15126_exchange, encoded by PMVK.
- => prot_Q15131 in the extracellular. prot_Q15131_exchange, encoded by CDK10.
- => prot_Q15139 in the extracellular. prot_Q15139_exchange, encoded by PRKD1.
- => prot_Q15147 in the extracellular. prot_Q15147_exchange, encoded by PLCB4.
- => prot_Q15165 in the extracellular. prot_Q15165_exchange, encoded by PON2.
- => prot_Q15166 in the extracellular. prot_Q15166_exchange, encoded by PON3.
- => prot_Q15181 in the extracellular. prot_Q15181_exchange, encoded by PPA1.
- => prot_Q15185 in the extracellular. prot_Q15185_exchange, encoded by PTGES3.
- => prot_Q15208 in the extracellular. prot_Q15208_exchange, encoded by STK38.
- => prot_Q15256 in the extracellular. prot_Q15256_exchange, encoded by PTPRR.
- => prot_Q15262 in the extracellular. prot_Q15262_exchange, encoded by PTPRK.
- => prot_Q15274 in the extracellular. prot_Q15274_exchange, encoded by QPRT.
- => prot_Q15303 in the extracellular. prot_Q15303_exchange, encoded by ERBB4.
- => prot_Q15349 in the extracellular. prot_Q15349_exchange, encoded by RPS6KA2.
- => prot_Q15375 in the extracellular. prot_Q15375_exchange, encoded by EPHA7.
- => prot_Q15392 in the extracellular. prot_Q15392_exchange, encoded by DHCR24.
- => prot_Q15418 in the extracellular. prot_Q15418_exchange, encoded by RPS6KA1.
- => prot_Q15493 in the extracellular. prot_Q15493_exchange, encoded by RGN.
- => prot_Q15569 in the extracellular. prot_Q15569_exchange, encoded by TESK1.
- => prot_Q15661 in the extracellular. prot_Q15661_exchange, encoded by TPSAB1.
- => prot_Q15678 in the extracellular. prot_Q15678_exchange, encoded by PTPN14.
- => prot_Q15735 in the extracellular. prot_Q15735_exchange, encoded by INPP5J.
- => prot_Q15738 in the extracellular. prot_Q15738_exchange, encoded by NSDHL.
- => prot_Q15746 in the extracellular. prot_Q15746_exchange, encoded by MYLK.
- => prot_Q15759 in the extracellular. prot_Q15759_exchange, encoded by MAPK11.
- => prot_Q15772 in the extracellular. prot_Q15772_exchange, encoded by SPEG.
- => prot_Q15800 in the extracellular. prot_Q15800_exchange, encoded by MSMO1.
- => prot_Q15831 in the extracellular. prot_Q15831_exchange, encoded by STK11.
- => prot_Q15910 in the extracellular. prot_Q15910_exchange, encoded by EZH2.
- => prot_Q16134 in the extracellular. prot_Q16134_exchange, encoded by ETFDH.
- => prot_Q16222 in the extracellular. prot_Q16222_exchange, encoded by UAP1.
- => prot_Q16288 in the extracellular. prot_Q16288_exchange, encoded by NTRK3.
- => prot_Q16394 in the extracellular. prot_Q16394_exchange, encoded by EXT1.
- => prot_Q16512 in the extracellular. prot_Q16512_exchange, encoded by PKN1.
- => prot_Q16513 in the extracellular. prot_Q16513_exchange, encoded by PKN2.
- => prot_Q16518 in the extracellular. prot_Q16518_exchange, encoded by RPE65.
- => prot_Q16539 in the extracellular. prot_Q16539_exchange, encoded by MAPK14.
- => prot_Q16555 in the extracellular. prot_Q16555_exchange, encoded by DPYSL2.
- => prot_Q16566 in the extracellular. prot_Q16566_exchange, encoded by CAMK4.
- => prot_Q16584 in the extracellular. prot_Q16584_exchange, encoded by MAP3K11.
- => prot_Q16595 in the extracellular. prot_Q16595_exchange, encoded by FXN.
- => prot_Q16613 in the extracellular. prot_Q16613_exchange, encoded by AANAT.
- => prot_Q16620 in the extracellular. prot_Q16620_exchange, encoded by NTRK2.
- => prot_Q16635 in the extracellular. prot_Q16635_exchange, encoded by TAFAZZIN.
- => prot_Q16644 in the extracellular. prot_Q16644_exchange, encoded by MAPKAPK3.
- => prot_Q16647 in the extracellular. prot_Q16647_exchange, encoded by PTGIS.
- => prot_Q16654 in the extracellular. prot_Q16654_exchange, encoded by PDK4.
- => prot_Q16659 in the extracellular. prot_Q16659_exchange, encoded by MAPK6.
- => prot_Q16667 in the extracellular. prot_Q16667_exchange, encoded by CDKN3.
- => prot_Q16671 in the extracellular. prot_Q16671_exchange, encoded by AMHR2.
- => prot_Q16678 in the extracellular. prot_Q16678_exchange, encoded by CYP1B1.
- => prot_Q16690 in the extracellular. prot_Q16690_exchange, encoded by DUSP5.
- => prot_Q16696 in the extracellular. prot_Q16696_exchange, encoded by CYP2A13.
- => prot_Q16698 in the extracellular. prot_Q16698_exchange, encoded by DECR1.
- => prot_Q16706 in the extracellular. prot_Q16706_exchange, encoded by MAN2A1.
- => prot_Q16718 in the extracellular. prot_Q16718_exchange, encoded by NDUFA5.
- => prot_Q16719 in the extracellular. prot_Q16719_exchange, encoded by KYNU.
- => prot_Q16720 in the extracellular. prot_Q16720_exchange, encoded by ATP2B3.
- => prot_Q16739 in the extracellular. prot_Q16739_exchange, encoded by UGCG.
- => prot_Q16760 in the extracellular. prot_Q16760_exchange, encoded by DGKD.
- => prot_Q16762 in the extracellular. prot_Q16762_exchange, encoded by TST.
- => prot_Q16772 in the extracellular. prot_Q16772_exchange, encoded by GSTA3.
- => prot_Q16773 in the extracellular. prot_Q16773_exchange, encoded by KYAT1.
- => prot_Q16774 in the extracellular. prot_Q16774_exchange, encoded by GUK1.
- => prot_Q16775 in the extracellular. prot_Q16775_exchange, encoded by HAGH.
- => prot_Q16790 in the extracellular. prot_Q16790_exchange, encoded by CA9.
- => prot_Q16795 in the extracellular. prot_Q16795_exchange, encoded by NDUFA9.
- => prot_Q16798 in the extracellular. prot_Q16798_exchange, encoded by ME3.
- => prot_Q16816 in the extracellular. prot_Q16816_exchange, encoded by PHKG1.
- => prot_Q16821 in the extracellular. prot_Q16821_exchange, encoded by PPP1R3A.
- => prot_Q16822 in the extracellular. prot_Q16822_exchange, encoded by PCK2.
- => prot_Q16825 in the extracellular. prot_Q16825_exchange, encoded by PTPN21.
- => prot_Q16827 in the extracellular. prot_Q16827_exchange, encoded by PTPRO.
- => prot_Q16828 in the extracellular. prot_Q16828_exchange, encoded by DUSP6.
- => prot_Q16829 in the extracellular. prot_Q16829_exchange, encoded by DUSP7.
- => prot_Q16831 in the extracellular. prot_Q16831_exchange, encoded by UPP1.
- => prot_Q16832 in the extracellular. prot_Q16832_exchange, encoded by DDR2.
- => prot_Q16836 in the extracellular. prot_Q16836_exchange, encoded by HADH.
- => prot_Q16842 in the extracellular. prot_Q16842_exchange, encoded by ST3GAL2.
- => prot_Q16849 in the extracellular. prot_Q16849_exchange, encoded by PTPRN.
- => prot_Q16850 in the extracellular. prot_Q16850_exchange, encoded by CYP51A1.
- => prot_Q16851 in the extracellular. prot_Q16851_exchange, encoded by UGP2.
- => prot_Q16853 in the extracellular. prot_Q16853_exchange, encoded by AOC3.
- => prot_Q16854 in the extracellular. prot_Q16854_exchange, encoded by DGUOK.
- => prot_Q16864 in the extracellular. prot_Q16864_exchange, encoded by ATP6V1F.
- => prot_Q16873 in the extracellular. prot_Q16873_exchange, encoded by LTC4S.
- => prot_Q16875 in the extracellular. prot_Q16875_exchange, encoded by PFKFB3.
- => prot_Q16877 in the extracellular. prot_Q16877_exchange, encoded by PFKFB4.
- => prot_Q16878 in the extracellular. prot_Q16878_exchange, encoded by CDO1.
- => prot_Q16880 in the extracellular. prot_Q16880_exchange, encoded by UGT8.
- => prot_Q16881 in the extracellular. prot_Q16881_exchange, encoded by TXNRD1.
- => prot_Q17RR3 in the extracellular. prot_Q17RR3_exchange, encoded by PNLIPRP3.
- => prot_Q2M2I8 in the extracellular. prot_Q2M2I8_exchange, encoded by AAK1.
- => prot_Q2M3T9 in the extracellular. prot_Q2M3T9_exchange, encoded by HYAL4.
- => prot_Q2QD12 in the extracellular. prot_Q2QD12_exchange, encoded by RPEL1.
- => prot_Q2TAA5 in the extracellular. prot_Q2TAA5_exchange, encoded by ALG11.
- => prot_Q2TB90 in the extracellular. prot_Q2TB90_exchange, encoded by HKDC1.
- => prot_Q32M88 in the extracellular. prot_Q32M88_exchange, encoded by PGGHG.
- => prot_Q32MK0 in the extracellular. prot_Q32MK0_exchange, encoded by MYLK3.
- => prot_Q32NB8 in the extracellular. prot_Q32NB8_exchange, encoded by PGS1.
- => prot_Q32ZL2 in the extracellular. prot_Q32ZL2_exchange, encoded by PLPPR5.
- => prot_Q38SD2 in the extracellular. prot_Q38SD2_exchange, encoded by LRRK1.
- => prot_Q3I5F7 in the extracellular. prot_Q3I5F7_exchange, encoded by ACOT6.
- => prot_Q3KQV9 in the extracellular. prot_Q3KQV9_exchange, encoded by UAP1L1.
- => prot_Q3LIE5 in the extracellular. prot_Q3LIE5_exchange, encoded by ADPRM.
- => prot_Q3LXA3 in the extracellular. prot_Q3LXA3_exchange, encoded by TKFC.
- => prot_Q3MJ16 in the extracellular. prot_Q3MJ16_exchange, encoded by PLA2G4E.
- => prot_Q3SY69 in the extracellular. prot_Q3SY69_exchange, encoded by ALDH1L2.
- => prot_Q3SY77 in the extracellular. prot_Q3SY77_exchange, encoded by UGT3A2.
- => prot_Q3SYC2 in the extracellular. prot_Q3SYC2_exchange, encoded by MOGAT2.
- => prot_Q3V5L5 in the extracellular. prot_Q3V5L5_exchange, encoded by MGAT5B.
- => prot_Q495W5 in the extracellular. prot_Q495W5_exchange, encoded by POFUT4.
- => prot_Q49A17 in the extracellular. prot_Q49A17_exchange, encoded by GALNTL6.
- => prot_Q4FZB7 in the extracellular. prot_Q4FZB7_exchange, encoded by KMT5B.
- => prot_Q4G0N4 in the extracellular. prot_Q4G0N4_exchange, encoded by NADK2.
- => prot_Q4G0W2 in the extracellular. prot_Q4G0W2_exchange, encoded by DUSP28.
- => prot_Q4G176 in the extracellular. prot_Q4G176_exchange, encoded by ACSF3.
- => prot_Q4KWH8 in the extracellular. prot_Q4KWH8_exchange, encoded by PLCH1.
- => prot_Q4L235 in the extracellular. prot_Q4L235_exchange, encoded by AASDH.
- => prot_Q4LE39 in the extracellular. prot_Q4LE39_exchange, encoded by ARID4B.
- => prot_Q52WX2 in the extracellular. prot_Q52WX2_exchange, encoded by SBK1.
- => prot_Q53EU6 in the extracellular. prot_Q53EU6_exchange, encoded by GPAT3.
- => prot_Q53FZ2 in the extracellular. prot_Q53FZ2_exchange, encoded by ACSM3.
- => prot_Q53GQ0 in the extracellular. prot_Q53GQ0_exchange, encoded by HSD17B12.
- => prot_Q53H12 in the extracellular. prot_Q53H12_exchange, encoded by AGK.
- => prot_Q53H47 in the extracellular. prot_Q53H47_exchange, encoded by SETMAR.
- => prot_Q53H54 in the extracellular. prot_Q53H54_exchange, encoded by TYW2.
- => prot_Q53H96 in the extracellular. prot_Q53H96_exchange, encoded by PYCR3.
- => prot_Q53TN4 in the extracellular. prot_Q53TN4_exchange, encoded by CYBRD1.
- => prot_Q56NI9 in the extracellular. prot_Q56NI9_exchange, encoded by ESCO2.
- => prot_Q58HT5 in the extracellular. prot_Q58HT5_exchange, encoded by AWAT1.
- => prot_Q59H18 in the extracellular. prot_Q59H18_exchange, encoded by TNNI3K.
- => prot_Q5BKT4 in the extracellular. prot_Q5BKT4_exchange, encoded by ALG10.
- => prot_Q5EBM0 in the extracellular. prot_Q5EBM0_exchange, encoded by CMPK2.
- => prot_Q5FVE4 in the extracellular. prot_Q5FVE4_exchange, encoded by ACSBG2.
- => prot_Q5FWF5 in the extracellular. prot_Q5FWF5_exchange, encoded by ESCO1.
- => prot_Q5H8A4 in the extracellular. prot_Q5H8A4_exchange, encoded by PIGG.
- => prot_Q5HYJ1 in the extracellular. prot_Q5HYJ1_exchange, encoded by TECRL.
- => prot_Q5HYK3 in the extracellular. prot_Q5HYK3_exchange, encoded by COQ5.
- => prot_Q5I0G3 in the extracellular. prot_Q5I0G3_exchange, encoded by MDH1B.
- => prot_Q5I7T1 in the extracellular. prot_Q5I7T1_exchange, encoded by ALG10B.
- => prot_Q5JPH6 in the extracellular. prot_Q5JPH6_exchange, encoded by EARS2.
- => prot_Q5JRA6 in the extracellular. prot_Q5JRA6_exchange, encoded by MIA3.
- => prot_Q5JTZ9 in the extracellular. prot_Q5JTZ9_exchange, encoded by AARS2.
- => prot_Q5JZY3 in the extracellular. prot_Q5JZY3_exchange, encoded by EPHA10.
- => prot_Q5K4L6 in the extracellular. prot_Q5K4L6_exchange, encoded by SLC27A3.
- => prot_Q5KSL6 in the extracellular. prot_Q5KSL6_exchange, encoded by DGKK.
- => prot_Q5MAI5 in the extracellular. prot_Q5MAI5_exchange, encoded by CDKL4.
- => prot_Q5MY95 in the extracellular. prot_Q5MY95_exchange, encoded by ENTPD8.
- => prot_Q5QJU3 in the extracellular. prot_Q5QJU3_exchange, encoded by ACER2.
- => prot_Q5R387 in the extracellular. prot_Q5R387_exchange, encoded by PLA2G2C.
- => prot_Q5S007 in the extracellular. prot_Q5S007_exchange, encoded by LRRK2.
- => prot_Q5SGD2 in the extracellular. prot_Q5SGD2_exchange, encoded by PPM1L.
- => prot_Q5SRE5 in the extracellular. prot_Q5SRE5_exchange, encoded by NUP188.
- => prot_Q5SSQ6 in the extracellular. prot_Q5SSQ6_exchange, encoded by SAPCD1.
- => prot_Q5ST30 in the extracellular. prot_Q5ST30_exchange, encoded by VARS2.
- => prot_Q5SY16 in the extracellular. prot_Q5SY16_exchange, encoded by NOL9.
- => prot_Q5SZD4 in the extracellular. prot_Q5SZD4_exchange, encoded by GLYATL3.
- => prot_Q5T160 in the extracellular. prot_Q5T160_exchange, encoded by RARS2.
- => prot_Q5T2R2 in the extracellular. prot_Q5T2R2_exchange, encoded by PDSS1.
- => prot_Q5T4B2 in the extracellular. prot_Q5T4B2_exchange, encoded by CERCAM.
- => prot_Q5T9C9 in the extracellular. prot_Q5T9C9_exchange, encoded by PIP5KL1.
- => prot_Q5TAX3 in the extracellular. prot_Q5TAX3_exchange, encoded by TUT4.
- => prot_Q5TC12 in the extracellular. prot_Q5TC12_exchange, encoded by ATPAF1.
- => prot_Q5TCH4 in the extracellular. prot_Q5TCH4_exchange, encoded by CYP4A22.
- => prot_Q5TCS8 in the extracellular. prot_Q5TCS8_exchange, encoded by AK9.
- => prot_Q5TCX8 in the extracellular. prot_Q5TCX8_exchange, encoded by MAP3K21.
- => prot_Q5TDP6 in the extracellular. prot_Q5TDP6_exchange, encoded by LGSN.
- => prot_Q5UE93 in the extracellular. prot_Q5UE93_exchange, encoded by PIK3R6.
- => prot_Q5VT25 in the extracellular. prot_Q5VT25_exchange, encoded by CDC42BPA.
- => prot_Q5VTY9 in the extracellular. prot_Q5VTY9_exchange, encoded by HHAT.
- => prot_Q5VU65 in the extracellular. prot_Q5VU65_exchange, encoded by NUP210L.
- => prot_Q5VV43 in the extracellular. prot_Q5VV43_exchange, encoded by KIAA0319.
- => prot_Q5VWC8 in the extracellular. prot_Q5VWC8_exchange, encoded by HACD4.
- => prot_Q5VYS8 in the extracellular. prot_Q5VYS8_exchange, encoded by TUT7.
- => prot_Q5VZP5 in the extracellular. prot_Q5VZP5_exchange, encoded by STYXL2.
- => prot_Q5VZY2 in the extracellular. prot_Q5VZY2_exchange, encoded by PLPP4.
- => prot_Q5W0Z9 in the extracellular. prot_Q5W0Z9_exchange, encoded by ZDHHC20.
- => prot_Q5XG87 in the extracellular. prot_Q5XG87_exchange, encoded by TENT4A.
- => prot_Q5XPI4 in the extracellular. prot_Q5XPI4_exchange, encoded by RNF123.
- => prot_Q63HM1 in the extracellular. prot_Q63HM1_exchange, encoded by AFMID.
- => prot_Q63HR2 in the extracellular. prot_Q63HR2_exchange, encoded by TNS2.
- => prot_Q643R3 in the extracellular. prot_Q643R3_exchange, encoded by LPCAT4.
- => prot_Q674R7 in the extracellular. prot_Q674R7_exchange, encoded by ATG9B.
- => prot_Q67FW5 in the extracellular. prot_Q67FW5_exchange, encoded by QTGAL.
- => prot_Q68CK6 in the extracellular. prot_Q68CK6_exchange, encoded by ACSM2B.
- => prot_Q68CP4 in the extracellular. prot_Q68CP4_exchange, encoded by HGSNAT.
- => prot_Q68CQ7 in the extracellular. prot_Q68CQ7_exchange, encoded by GLT8D1.
- => prot_Q68DD2 in the extracellular. prot_Q68DD2_exchange, encoded by PLA2G4F.
- => prot_Q68DX3 in the extracellular. prot_Q68DX3_exchange, encoded by FRMPD2.
- => prot_Q68J44 in the extracellular. prot_Q68J44_exchange, encoded by DUSP29.
- => prot_Q695T7 in the extracellular. prot_Q695T7_exchange, encoded by SLC6A19.
- => prot_Q6B8I1 in the extracellular. prot_Q6B8I1_exchange, encoded by DUSP13B.
- => prot_Q6BCY4 in the extracellular. prot_Q6BCY4_exchange, encoded by CYB5R2.
- => prot_Q6DT37 in the extracellular. prot_Q6DT37_exchange, encoded by CDC42BPG.
- => prot_Q6E213 in the extracellular. prot_Q6E213_exchange, encoded by AWAT2.
- => prot_Q6GMR7 in the extracellular. prot_Q6GMR7_exchange, encoded by FAAH2.
- => prot_Q6GMV1 in the extracellular. prot_Q6GMV1_exchange, encoded by ENSG00000189366.
- => prot_Q6IA69 in the extracellular. prot_Q6IA69_exchange, encoded by NADSYN1.
- => prot_Q6IB77 in the extracellular. prot_Q6IB77_exchange, encoded by GLYAT.
- => prot_Q6IPT4 in the extracellular. prot_Q6IPT4_exchange, encoded by CYB5R5.
- => prot_Q6IS24 in the extracellular. prot_Q6IS24_exchange, encoded by GALNT17.
- => prot_Q6J9G0 in the extracellular. prot_Q6J9G0_exchange, encoded by STYK1.
- => prot_Q6JQN1 in the extracellular. prot_Q6JQN1_exchange, encoded by ACAD10.
- => prot_Q6L9W6 in the extracellular. prot_Q6L9W6_exchange, encoded by B4GALNT3.
- => prot_Q6NT32 in the extracellular. prot_Q6NT32_exchange, encoded by CES5A.
- => prot_Q6NT55 in the extracellular. prot_Q6NT55_exchange, encoded by CYP4F22.
- => prot_Q6NUI2 in the extracellular. prot_Q6NUI2_exchange, encoded by GPAT2.
- => prot_Q6NUN0 in the extracellular. prot_Q6NUN0_exchange, encoded by ACSM5.
- => prot_Q6NUS8 in the extracellular. prot_Q6NUS8_exchange, encoded by UGT3A1.
- => prot_Q6NVY1 in the extracellular. prot_Q6NVY1_exchange, encoded by HIBCH.
- => prot_Q6P0Q8 in the extracellular. prot_Q6P0Q8_exchange, encoded by MAST2.
- => prot_Q6P1A2 in the extracellular. prot_Q6P1A2_exchange, encoded by LPCAT3.
- => prot_Q6P1J6 in the extracellular. prot_Q6P1J6_exchange, encoded by PLB1.
- => prot_Q6P1M0 in the extracellular. prot_Q6P1M0_exchange, encoded by SLC27A4.
- => prot_Q6P2M8 in the extracellular. prot_Q6P2M8_exchange, encoded by PNCK.
- => prot_Q6P3R8 in the extracellular. prot_Q6P3R8_exchange, encoded by NEK5.
- => prot_Q6P4F1 in the extracellular. prot_Q6P4F1_exchange, encoded by POFUT3.
- => prot_Q6P531 in the extracellular. prot_Q6P531_exchange, encoded by GGT6.
- => prot_Q6P5Z2 in the extracellular. prot_Q6P5Z2_exchange, encoded by PKN3.
- => prot_Q6P9A2 in the extracellular. prot_Q6P9A2_exchange, encoded by GALNT18.
- => prot_Q6P9G0 in the extracellular. prot_Q6P9G0_exchange, encoded by CYB5D1.
- => prot_Q6PCB7 in the extracellular. prot_Q6PCB7_exchange, encoded by SLC27A1.
- => prot_Q6PCE3 in the extracellular. prot_Q6PCE3_exchange, encoded by PGM2L1.
- => prot_Q6PFW1 in the extracellular. prot_Q6PFW1_exchange, encoded by PPIP5K1.
- => prot_Q6PHR2 in the extracellular. prot_Q6PHR2_exchange, encoded by ULK3.
- => prot_Q6PI48 in the extracellular. prot_Q6PI48_exchange, encoded by DARS2.
- => prot_Q6PIF2 in the extracellular. prot_Q6PIF2_exchange, encoded by SYCE2.
- => prot_Q6PII5 in the extracellular. prot_Q6PII5_exchange, encoded by HAGHL.
- => prot_Q6PIY7 in the extracellular. prot_Q6PIY7_exchange, encoded by TENT2.
- => prot_Q6PKH6 in the extracellular. prot_Q6PKH6_exchange, encoded by DHRS4L2.
- => prot_Q6Q788 in the extracellular. prot_Q6Q788_exchange, encoded by APOA5.
- => prot_Q6QHC5 in the extracellular. prot_Q6QHC5_exchange, encoded by DEGS2.
- => prot_Q6QHF9 in the extracellular. prot_Q6QHF9_exchange, encoded by PAOX.
- => prot_Q6SA08 in the extracellular. prot_Q6SA08_exchange, encoded by TSSK4.
- => prot_Q6T4P5 in the extracellular. prot_Q6T4P5_exchange, encoded by PLPPR3.
- => prot_Q6UB35 in the extracellular. prot_Q6UB35_exchange, encoded by MTHFD1L.
- => prot_Q6UVY6 in the extracellular. prot_Q6UVY6_exchange, encoded by MOXD1.
- => prot_Q6UWM9 in the extracellular. prot_Q6UWM9_exchange, encoded by UGT2A3.
- => prot_Q6UWP7 in the extracellular. prot_Q6UWP7_exchange, encoded by LCLAT1.
- => prot_Q6UWQ5 in the extracellular. prot_Q6UWQ5_exchange, encoded by LYZL1.
- => prot_Q6UWR7 in the extracellular. prot_Q6UWR7_exchange, encoded by ENPP6.
- => prot_Q6UWU2 in the extracellular. prot_Q6UWU2_exchange, encoded by GLB1L.
- => prot_Q6UWV6 in the extracellular. prot_Q6UWV6_exchange, encoded by ENPP7.
- => prot_Q6UWW8 in the extracellular. prot_Q6UWW8_exchange, encoded by CES3.
- => prot_Q6UX72 in the extracellular. prot_Q6UX72_exchange, encoded by B3GNT9.
- => prot_Q6UX98 in the extracellular. prot_Q6UX98_exchange, encoded by ZDHHC24.
- => prot_Q6VVX0 in the extracellular. prot_Q6VVX0_exchange, encoded by CYP2R1.
- => prot_Q6XPS3 in the extracellular. prot_Q6XPS3_exchange, encoded by TPTE2.
- => prot_Q6XQN6 in the extracellular. prot_Q6XQN6_exchange, encoded by NAPRT.
- => prot_Q6XUX3 in the extracellular. prot_Q6XUX3_exchange, encoded by DSTYK.
- => prot_Q6Y1H2 in the extracellular. prot_Q6Y1H2_exchange, encoded by HACD2.
- => prot_Q6Y288 in the extracellular. prot_Q6Y288_exchange, encoded by B3GLCT.
- => prot_Q6YP21 in the extracellular. prot_Q6YP21_exchange, encoded by KYAT3.
- => prot_Q6ZMB0 in the extracellular. prot_Q6ZMB0_exchange, encoded by B3GNT6.
- => prot_Q6ZMG9 in the extracellular. prot_Q6ZMG9_exchange, encoded by CERS6.
- => prot_Q6ZMQ8 in the extracellular. prot_Q6ZMQ8_exchange, encoded by LMTK1.
- => prot_Q6ZMR3 in the extracellular. prot_Q6ZMR3_exchange, encoded by LDHAL6A.
- => prot_Q6ZN16 in the extracellular. prot_Q6ZN16_exchange, encoded by MAP3K15.
- => prot_Q6ZNC8 in the extracellular. prot_Q6ZNC8_exchange, encoded by MBOAT1.
- => prot_Q6ZNF0 in the extracellular. prot_Q6ZNF0_exchange, encoded by ACP7.
- => prot_Q6ZNI0 in the extracellular. prot_Q6ZNI0_exchange, encoded by GCNT7.
- => prot_Q6ZNR0 in the extracellular. prot_Q6ZNR0_exchange, encoded by TMEM91.
- => prot_Q6ZPD8 in the extracellular. prot_Q6ZPD8_exchange, encoded by DGAT2L6.
- => prot_Q6ZQW0 in the extracellular. prot_Q6ZQW0_exchange, encoded by IDO2.
- => prot_Q6ZS17 in the extracellular. prot_Q6ZS17_exchange, encoded by RIPOR1.
- => prot_Q6ZS86 in the extracellular. prot_Q6ZS86_exchange, encoded by GK5.
- => prot_Q6ZT21 in the extracellular. prot_Q6ZT21_exchange, encoded by TMPPE.
- => prot_Q6ZV29 in the extracellular. prot_Q6ZV29_exchange, encoded by PNPLA7.
- => prot_Q6ZVD8 in the extracellular. prot_Q6ZVD8_exchange, encoded by PHLPP2.
- => prot_Q6ZWL3 in the extracellular. prot_Q6ZWL3_exchange, encoded by CYP4V2.
- => prot_Q6ZWT7 in the extracellular. prot_Q6ZWT7_exchange, encoded by MBOAT2.
- => prot_Q709F0 in the extracellular. prot_Q709F0_exchange, encoded by ACAD11.
- => prot_Q70JA7 in the extracellular. prot_Q70JA7_exchange, encoded by CHSY3.
- => prot_Q75T13 in the extracellular. prot_Q75T13_exchange, encoded by PGAP1.
- => prot_Q76G19 in the extracellular. prot_Q76G19_exchange, encoded by PDZD4.
- => prot_Q76I76 in the extracellular. prot_Q76I76_exchange, encoded by SSH2.
- => prot_Q76KP1 in the extracellular. prot_Q76KP1_exchange, encoded by B4GALNT4.
- => prot_Q76MJ5 in the extracellular. prot_Q76MJ5_exchange, encoded by ERN2.
- => prot_Q7KZI7 in the extracellular. prot_Q7KZI7_exchange, encoded by MARK2.
- => prot_Q7L1S5 in the extracellular. prot_Q7L1S5_exchange, encoded by CHST9.
- => prot_Q7L1T6 in the extracellular. prot_Q7L1T6_exchange, encoded by CYB5R4.
- => prot_Q7L266 in the extracellular. prot_Q7L266_exchange, encoded by ASRGL1.
- => prot_Q7L3T8 in the extracellular. prot_Q7L3T8_exchange, encoded by PARS2.
- => prot_Q7L5N7 in the extracellular. prot_Q7L5N7_exchange, encoded by LPCAT2.
- => prot_Q7L7X3 in the extracellular. prot_Q7L7X3_exchange, encoded by TAOK1.
- => prot_Q7LFX5 in the extracellular. prot_Q7LFX5_exchange, encoded by CHST15.
- => prot_Q7LG56 in the extracellular. prot_Q7LG56_exchange, encoded by RRM2B.
- => prot_Q7LGA3 in the extracellular. prot_Q7LGA3_exchange, encoded by HS2ST1.
- => prot_Q7LGC8 in the extracellular. prot_Q7LGC8_exchange, encoded by CHST3.
- => prot_Q7RTV2 in the extracellular. prot_Q7RTV2_exchange, encoded by GSTA5.
- => prot_Q7Z2D5 in the extracellular. prot_Q7Z2D5_exchange, encoded by PLPPR4.
- => prot_Q7Z2Z2 in the extracellular. prot_Q7Z2Z2_exchange, encoded by EFL1.
- => prot_Q7Z3B4 in the extracellular. prot_Q7Z3B4_exchange, encoded by NUP54.
- => prot_Q7Z449 in the extracellular. prot_Q7Z449_exchange, encoded by CYP2U1.
- => prot_Q7Z4J2 in the extracellular. prot_Q7Z4J2_exchange, encoded by GLT6D1.
- => prot_Q7Z4N8 in the extracellular. prot_Q7Z4N8_exchange, encoded by P4HA3.
- => prot_Q7Z4T8 in the extracellular. prot_Q7Z4T8_exchange, encoded by GALNTL5.
- => prot_Q7Z4W1 in the extracellular. prot_Q7Z4W1_exchange, encoded by DCXR.
- => prot_Q7Z4Y8 in the extracellular. prot_Q7Z4Y8_exchange, encoded by ATP5MGL.
- => prot_Q7Z5J1 in the extracellular. prot_Q7Z5J1_exchange, encoded by HSD11B1L.
- => prot_Q7Z5Q5 in the extracellular. prot_Q7Z5Q5_exchange, encoded by POLN.
- => prot_Q7Z7M8 in the extracellular. prot_Q7Z7M8_exchange, encoded by B3GNT8.
- => prot_Q7Z7M9 in the extracellular. prot_Q7Z7M9_exchange, encoded by GALNT5.
- => prot_Q86SF2 in the extracellular. prot_Q86SF2_exchange, encoded by GALNT7.
- => prot_Q86SG6 in the extracellular. prot_Q86SG6_exchange, encoded by NEK8.
- => prot_Q86SK9 in the extracellular. prot_Q86SK9_exchange, encoded by SCD5.
- => prot_Q86SQ9 in the extracellular. prot_Q86SQ9_exchange, encoded by DHDDS.
- => prot_Q86SR1 in the extracellular. prot_Q86SR1_exchange, encoded by GALNT10.
- => prot_Q86T03 in the extracellular. prot_Q86T03_exchange, encoded by PIP4P1.
- => prot_Q86TP1 in the extracellular. prot_Q86TP1_exchange, encoded by PRUNE1.
- => prot_Q86TX2 in the extracellular. prot_Q86TX2_exchange, encoded by ACOT1.
- => prot_Q86U10 in the extracellular. prot_Q86U10_exchange, encoded by ASPG.
- => prot_Q86UE8 in the extracellular. prot_Q86UE8_exchange, encoded by TLK2.
- => prot_Q86UL3 in the extracellular. prot_Q86UL3_exchange, encoded by GPAT4.
- => prot_Q86UX6 in the extracellular. prot_Q86UX6_exchange, encoded by STK32C.
- => prot_Q86UY6 in the extracellular. prot_Q86UY6_exchange, encoded by NAA40.
- => prot_Q86UY8 in the extracellular. prot_Q86UY8_exchange, encoded by NT5DC3.
- => prot_Q86V21 in the extracellular. prot_Q86V21_exchange, encoded by AACS.
- => prot_Q86V86 in the extracellular. prot_Q86V86_exchange, encoded by PIM3.
- => prot_Q86V88 in the extracellular. prot_Q86V88_exchange, encoded by MDP1.
- => prot_Q86VD9 in the extracellular. prot_Q86VD9_exchange, encoded by PIGZ.
- => prot_Q86VE3 in the extracellular. prot_Q86VE3_exchange, encoded by SATL1.
- => prot_Q86VF5 in the extracellular. prot_Q86VF5_exchange, encoded by MOGAT3.
- => prot_Q86VQ6 in the extracellular. prot_Q86VQ6_exchange, encoded by TXNRD3.
- => prot_Q86VZ5 in the extracellular. prot_Q86VZ5_exchange, encoded by SGMS1.
- => prot_Q86W10 in the extracellular. prot_Q86W10_exchange, encoded by CYP4Z1.
- => prot_Q86WU2 in the extracellular. prot_Q86WU2_exchange, encoded by LDHD.
- => prot_Q86X52 in the extracellular. prot_Q86X52_exchange, encoded by CHSY1.
- => prot_Q86XE5 in the extracellular. prot_Q86XE5_exchange, encoded by HOGA1.
- => prot_Q86XF0 in the extracellular. prot_Q86XF0_exchange, encoded by DHFR2.
- => prot_Q86XI6 in the extracellular. prot_Q86XI6_exchange, encoded by PPP1R3B.
- => prot_Q86XP0 in the extracellular. prot_Q86XP0_exchange, encoded by PLA2G4D.
- => prot_Q86XP1 in the extracellular. prot_Q86XP1_exchange, encoded by DGKH.
- => prot_Q86Y07 in the extracellular. prot_Q86Y07_exchange, encoded by VRK2.
- => prot_Q86Y38 in the extracellular. prot_Q86Y38_exchange, encoded by XYLT1.
- => prot_Q86Y39 in the extracellular. prot_Q86Y39_exchange, encoded by NDUFA11.
- => prot_Q86Y97 in the extracellular. prot_Q86Y97_exchange, encoded by KMT5C.
- => prot_Q86YH6 in the extracellular. prot_Q86YH6_exchange, encoded by PDSS2.
- => prot_Q86YN1 in the extracellular. prot_Q86YN1_exchange, encoded by DOLPP1.
- => prot_Q86YV5 in the extracellular. prot_Q86YV5_exchange, encoded by PRAG1.
- => prot_Q86YV6 in the extracellular. prot_Q86YV6_exchange, encoded by MYLK4.
- => prot_Q86YW0 in the extracellular. prot_Q86YW0_exchange, encoded by PLCZ1.
- => prot_Q86Z02 in the extracellular. prot_Q86Z02_exchange, encoded by HIPK1.
- => prot_Q8IU85 in the extracellular. prot_Q8IU85_exchange, encoded by CAMK1D.
- => prot_Q8IU89 in the extracellular. prot_Q8IU89_exchange, encoded by CERS3.
- => prot_Q8IUC8 in the extracellular. prot_Q8IUC8_exchange, encoded by GALNT13.
- => prot_Q8IUH4 in the extracellular. prot_Q8IUH4_exchange, encoded by ZDHHC13.
- => prot_Q8IUH5 in the extracellular. prot_Q8IUH5_exchange, encoded by ZDHHC17.
- => prot_Q8IUZ5 in the extracellular. prot_Q8IUZ5_exchange, encoded by PHYKPL.
- => prot_Q8IV08 in the extracellular. prot_Q8IV08_exchange, encoded by PLD3.
- => prot_Q8IV16 in the extracellular. prot_Q8IV16_exchange, encoded by GPIHBP1.
- => prot_Q8IV63 in the extracellular. prot_Q8IV63_exchange, encoded by VRK3.
- => prot_Q8IVF5 in the extracellular. prot_Q8IVF5_exchange, encoded by TIAM2.
- => prot_Q8IVH4 in the extracellular. prot_Q8IVH4_exchange, encoded by ENSG00000151611.
- => prot_Q8IVH8 in the extracellular. prot_Q8IVH8_exchange, encoded by MAP4K3.
- => prot_Q8IVQ6 in the extracellular. prot_Q8IVQ6_exchange, encoded by ZDHHC21.
- => prot_Q8IVS2 in the extracellular. prot_Q8IVS2_exchange, encoded by MCAT.
- => prot_Q8IVS8 in the extracellular. prot_Q8IVS8_exchange, encoded by GLYCTK.
- => prot_Q8IVW4 in the extracellular. prot_Q8IVW4_exchange, encoded by CDKL3.
- => prot_Q8IW41 in the extracellular. prot_Q8IW41_exchange, encoded by MAPKAPK5.
- => prot_Q8IWQ3 in the extracellular. prot_Q8IWQ3_exchange, encoded by BRSK2.
- => prot_Q8IWU2 in the extracellular. prot_Q8IWU2_exchange, encoded by LMTK2.
- => prot_Q8IWU9 in the extracellular. prot_Q8IWU9_exchange, encoded by TPH2.
- => prot_Q8IWW8 in the extracellular. prot_Q8IWW8_exchange, encoded by ADHFE1.